Pathway: Sulfur cycle - Enterococcus silesiacus
KEGG pathway ess01320
Organism: Enterococcus silesiacus (Prokaryotes > Bacteria > Bacilli > Enterococcus)
Derived from the reference map by orthology, which does not show that the pathway is active here.
Class: Pathway map

[Reactions]
Hydrogen sulfide => L-Cysteine. O-Acetyl-L-serine + Hydrogen sulfide <=> L-Cysteine + Acetate (R00897, EC 2.5.1.47). Catalysed by cysteine synthase: ATZ33_04415, ATZ33_12025.

[Modules complete in this genome]
Cysteine biosynthesis, serine => cysteine (M00021)
